# Metabolic pathways - Porcisia hertigi (part 5 of 5)
KEGG pathway phet01100
Organism: Porcisia hertigi (Eukaryotes > Protists > Euglenozoa > Kinetoplasts)
Projected from a reference pathway through KEGG orthologs, so not all of it need apply to this organism.

## Further reactions
- D-Tagatose 6-phosphate <=> D-Tagatose 1,6-bisphosphate. D-Tagatose 6-phosphate + ATP <=> D-Tagatose 1,6-bisphosphate + ADP (R03236, EC 2.7.1.11). Catalysed by 6-phosphofructokinase 1: JKF63_00424.
- D-Tagatose 6-phosphate <=> D-Tagatose 1,6-bisphosphate. CTP + D-Tagatose 6-phosphate <=> CDP + D-Tagatose 1,6-bisphosphate (R03237, EC 2.7.1.11). Catalysed by 6-phosphofructokinase 1: JKF63_00424.
- D-Tagatose 6-phosphate <=> D-Tagatose 1,6-bisphosphate. UTP + D-Tagatose 6-phosphate <=> UDP + D-Tagatose 1,6-bisphosphate (R03238, EC 2.7.1.11). Catalysed by 6-phosphofructokinase 1: JKF63_00424.
- D-Tagatose 6-phosphate <=> D-Tagatose 1,6-bisphosphate. ITP + D-Tagatose 6-phosphate <=> IDP + D-Tagatose 1,6-bisphosphate (R03239, EC 2.7.1.11). Catalysed by 6-phosphofructokinase 1: JKF63_00424.
- D-myo-Inositol 1,4,5-trisphosphate <=> 1D-myo-Inositol 1,4-bisphosphate. D-myo-Inositol 1,4,5-trisphosphate + H2O <=> 1D-myo-Inositol 1,4-bisphosphate + Orthophosphate (R03394, EC 3.1.3.56). Catalysed by inositol polyphosphate 5-phosphatase INPP5A: JKF63_07046.
- myo-Inositol 4-phosphate <=> myo-Inositol. myo-Inositol 4-phosphate + H2O <=> myo-Inositol + Orthophosphate (R01186, EC 3.1.3.25). Catalysed by myo-inositol-1(or 4)-monophosphatase: JKF63_05526.
- 4-Aminobutyraldehyde <=> 4-Aminobutanoate. 4-Aminobutyraldehyde + NADP+ + H2O <=> 4-Aminobutanoate + NADPH + H+ (R01986, EC 1.2.1.3). Catalysed by aldehyde dehydrogenase (NAD+): JKF63_04613.
- 4-Aminobutyraldehyde <=> 4-Aminobutanoate. 4-Aminobutyraldehyde + NAD+ + H2O <=> 4-Aminobutanoate + NADH + H+ (R02549, EC 1.2.1.3). Catalysed by aldehyde dehydrogenase (NAD+): JKF63_04613.
- L-Glutamate 5-semialdehyde <=> L-Glutamate. L-Glutamate 5-semialdehyde + NAD+ + H2O <=> L-Glutamate + NADH + H+ (R00245, EC 1.2.1.88). Catalysed by 1-pyrroline-5-carboxylate dehydrogenase: JKF63_07710.
- alpha-D-Galactose 1-phosphate <=> UDP-alpha-D-galactose. UTP + alpha-D-Galactose 1-phosphate <=> Diphosphate + UDP-alpha-D-galactose (R00502, EC 2.7.7.64). Catalysed by UDP-sugar pyrophosphorylase: JKF63_05505.
- Raffinose <=> Melibiose. Raffinose + H2O <=> Melibiose + D-Fructose (R02410, EC 3.2.1.26). Catalysed by beta-fructofuranosidase: JKF63_04863, JKF63_04864, JKF63_04952.
- Stachyose <=> D-Gal alpha 1->6D-Gal alpha 1->6D-Glucose. Stachyose + H2O <=> D-Gal alpha 1->6D-Gal alpha 1->6D-Glucose + D-Fructose (R03635, EC 3.2.1.26). Catalysed by beta-fructofuranosidase: JKF63_04863, JKF63_04864, JKF63_04952.
- 1-Alkyl-2-acylglycerol <=> 1-Alkyl-2-acylglycerophosphoethanolamine. CDP-ethanolamine + 1-Alkyl-2-acylglycerol <=> CMP + 1-Alkyl-2-acylglycerophosphoethanolamine (R06364, EC 2.7.8.1). Catalysed by ethanolaminephosphotransferase: JKF63_00871.
- sn-Glycerol 3-phosphate <=> Glycerone phosphate. sn-Glycerol 3-phosphate + NAD+ <=> Glycerone phosphate + NADH + H+ (R00842, EC 1.1.1.8). Catalysed by glycerol-3-phosphate dehydrogenase (NAD+): JKF63_07614 (94293623).
- sn-Glycerol 3-phosphate <=> Glycerol. ATP + Glycerol <=> ADP + sn-Glycerol 3-phosphate (R00847, EC 2.7.1.30). Catalysed by glycerol kinase: JKF63_01308 (94287432).
- sn-Glycerol 3-phosphate <=> Glycerone phosphate. sn-Glycerol 3-phosphate + FAD <=> Glycerone phosphate + FADH2 (R00848, EC 1.1.5.3). Catalysed by glycerol-3-phosphate dehydrogenase: JKF63_03441 (94289521), JKF63_05917 (94291947).
- Acylglycerone phosphate <=> O-Alkylglycerone phosphate. Acylglycerone phosphate + Long-chain alcohol <=> O-Alkylglycerone phosphate + Long-chain acid anion (R04311, EC 2.5.1.26). Catalysed by alkyldihydroxyacetonephosphate synthase: JKF63_02809 (94288910).
- 2-Acetyl-1-alkyl-sn-glycero-3-phosphocholine <=> 1-Organyl-2-lyso-sn-glycero-3-phosphocholine. 2-Acetyl-1-alkyl-sn-glycero-3-phosphocholine + H2O <=> 1-Organyl-2-lyso-sn-glycero-3-phosphocholine + Acetate (R04452, EC 3.1.1.47). Catalysed by platelet-activating factor acetylhydrolase: JKF63_01302 (94287426).
- 1,2-Diacyl-sn-glycerol <=> Phosphatidate. ATP + 1,2-Diacyl-sn-glycerol <=> ADP + Phosphatidate (R02240, EC 2.7.1.107). Catalysed by diacylglycerol kinase (ATP): JKF63_01533 (94287657).
- 1,2-Diacyl-sn-glycerol <=> Triacylglycerol. Phospholipid + 1,2-Diacyl-sn-glycerol <=> Lysophospholipid + Triacylglycerol (R05333, EC 2.3.1.158). Catalysed by phospholipid:diacylglycerol acyltransferase: JKF63_06941 (94292965).
- N-Acetyl-D-glucosamine 6-phosphate <=> D-Glucosamine 6-phosphate. N-Acetyl-D-glucosamine 6-phosphate + H2O <=> D-Glucosamine 6-phosphate + Acetate (R02059, EC 3.5.1.25). Catalysed by N-acetylglucosamine-6-phosphate deacetylase: JKF63_00002 (94286133).
- 3-(Methylthio)propanoate <=> 1,2-Dihydroxy-5-(methylthio)pent-1-en-3-one. 1,2-Dihydroxy-5-(methylthio)pent-1-en-3-one + Oxygen <=> 3-(Methylthio)propanoate + Formate + CO (R07363, EC 1.13.11.53). Catalysed by 1,2-dihydroxy-3-keto-5-methylthiopentene dioxygenase: JKF63_02011, JKF63_05965.
- 1-Diphosinositol pentakisphosphate <=> 1D-myo-Inositol 1,5-bis(diphosphate) 2,3,4,6-tetrakisphosphate. ATP + 1-Diphosinositol pentakisphosphate <=> ADP + 1D-myo-Inositol 1,5-bis(diphosphate) 2,3,4,6-tetrakisphosphate (R10548, EC 2.7.4.21). Catalysed by inositol-hexakisphosphate 5-kinase: JKF63_06680 (94292706).
- Phytic acid <=> 5-PP-InsP5. ATP + Phytic acid <=> ADP + 5-PP-InsP5 (R09087, EC 2.7.4.21). Catalysed by inositol-hexakisphosphate 5-kinase: JKF63_06680.
- 1-Acylglycerol <=> 1,2-Diacyl-sn-glycerol. Acyl-CoA + 1-Acylglycerol <=> CoA + 1,2-Diacyl-sn-glycerol (R03755, EC 2.3.1.22). Catalysed by 2-acylglycerol O-acyltransferase 2: JKF63_04669 (94290726).
- 1-Acylglycerol <=> 1,2-Diacyl-sn-glycerol. 2,3-Dehydroacyl-CoA + 1-Acylglycerol <=> CoA + 1,2-Diacyl-sn-glycerol (R03756, EC 2.3.1.22). Catalysed by 2-acylglycerol O-acyltransferase 2: JKF63_04669.
- CDP-diacylglycerol <=> Phosphatidylglycerophosphate. CDP-diacylglycerol + sn-Glycerol 3-phosphate <=> CMP + Phosphatidylglycerophosphate (R01801, EC 2.7.8.5). Catalysed by CDP-diacylglycerol---glycerol-3-phosphate 3-phosphatidyltransferase: JKF63_06384 (94292411).
- D-Glucose 6-phosphate <=> D-Glucose. ATP + D-Glucose <=> ADP + D-Glucose 6-phosphate (R00299, EC 2.7.1.1, 2.7.1.2). Catalysed by hexokinase: JKF63_04999; glucokinase: JKF63_00227.
- D-Glucose 6-phosphate <=> D-Fructose 6-phosphate (R00771, EC 5.3.1.9). Catalysed by glucose-6-phosphate isomerase: JKF63_07496.
- D-Glucose 6-phosphate <=> 1D-myo-Inositol 3-phosphate (R07324, EC 5.5.1.4). Catalysed by myo-inositol-1-phosphate synthase: JKF63_06784 (94292810).
- Cys-Gly <=> Glycine + L-Cysteine. Cys-Gly + H2O <=> L-Cysteine + Glycine (R00899, EC 3.4.11.1). Catalysed by leucyl aminopeptidase: JKF63_04869 (94290917).
- R-S-Cysteinylglycine <=> S-Substituted L-cysteine. R-S-Cysteinylglycine + H2O <=> S-Substituted L-cysteine + Glycine (R04951, EC 3.4.11.1). Catalysed by leucyl aminopeptidase: JKF63_04869.
- Glutathione <=> 5-Oxoproline + Cys-Gly. Glutathione <=> Cys-Gly + 5-Oxoproline (R11861, EC 4.3.2.7). Catalysed by glutathione-specific gamma-glutamylcyclotransferase: JKF63_04439 (94290501).
- Glutathione disulfide <=> Glutathione. Hydrogen peroxide + 2 Glutathione <=> Glutathione disulfide + 2 H2O (R00274, EC 1.11.1.9). Catalysed by glutathione peroxidase: JKF63_00303 (94286432).
- Dolichyl diphosphate <=> Dolichyl phosphate. Dolichyl diphosphate + H2O <=> Dolichyl phosphate + Orthophosphate (R01004, EC 3.6.1.43). Catalysed by dolichyldiphosphatase: JKF63_02837 (94288938).
- L-Asparagine <=> L-Aspartate. ATP + L-Aspartate + Ammonia <=> AMP + Diphosphate + L-Asparagine (R00483, EC 6.3.1.1). Catalysed by aspartate--ammonia ligase: JKF63_04108 (94290178).
- IDP <=> IMP. IDP + H2O <=> IMP + Orthophosphate (R00961, EC 3.6.1.6). Catalysed by ectonucleoside triphosphate diphosphohydrolase 5/6: JKF63_06041.
- ITP <=> IMP. ITP + H2O <=> IMP + Diphosphate (R00720, EC 3.6.1.66). Catalysed by XTP/dITP diphosphohydrolase: JKF63_00739.
- ITP <=> IDP. ATP + IDP <=> ADP + ITP (R00722, EC 2.7.4.6). Catalysed by nucleoside-diphosphate kinase: JKF63_01387, JKF63_02659.
- Ethanol <=> Acetaldehyde. Ethanol + NADP+ <=> Acetaldehyde + NADPH + H+ (R00746, EC 1.1.1.2). Catalysed by alcohol dehydrogenase (NADP+): JKF63_04801.
- Dolichyl phosphate D-mannose <=> GDP-mannose + Dolichyl phosphate. GDP-mannose + Dolichyl phosphate <=> GDP + Dolichyl phosphate D-mannose (R01009, EC 2.4.1.83). Catalysed by dolichol-phosphate mannosyltransferase: JKF63_00018 (94286149); dolichol phosphate-mannose biosynthesis regulatory protein: JKF63_06119.
- D-Ribose <=> D-Ribose 5-phosphate. ATP + D-Ribose <=> ADP + D-Ribose 5-phosphate (R01051, EC 2.7.1.15). Catalysed by ribokinase: JKF63_03206 (94289303).
- 2-Oxosuccinamate <=> Oxaloacetate. 2-Oxosuccinamate + H2O <=> Oxaloacetate + Ammonia (R00348, EC 3.5.1.3). Catalysed by omega-amidase: JKF63_04278.
- D-Arabinose <=> alpha-D-Arabinopyranose 1-phosphate. ATP + D-Arabinose <=> ADP + alpha-D-Arabinopyranose 1-phosphate (R12824, EC 2.7.1.-). Catalysed by arabinokinase / fucokinase / arabinose-1-phosphate guanylyltransferase / fucose-1-phosphate guanylyltransferase: JKF63_05244.
- alpha-D-Arabinopyranose 1-phosphate <=> GDP-D-arabinopyranose. GTP + alpha-D-Arabinopyranose 1-phosphate <=> Diphosphate + GDP-D-arabinopyranose (R12825, EC 2.7.7.-). Catalysed by arabinokinase / fucokinase / arabinose-1-phosphate guanylyltransferase / fucose-1-phosphate guanylyltransferase: JKF63_05244.
- alpha-D-Xylose 1-phosphate <=> UDP-D-xylose. UTP + alpha-D-Xylose 1-phosphate <=> Diphosphate + UDP-D-xylose (R01471, EC 2.7.7.64). Catalysed by UDP-sugar pyrophosphorylase: JKF63_05505.
- Deoxycytidine <=> dCMP. dCMP + H2O <=> Deoxycytidine + Orthophosphate (R01664, EC 3.1.3.89). Catalysed by 5'-deoxynucleotidase: JKF63_01412.
- (R)-S-Lactoylglutathione <=> (R)-Lactate. (R)-S-Lactoylglutathione + H2O <=> Glutathione + (R)-Lactate (R01736, EC 3.1.2.6). Catalysed by hydroxyacylglutathione hydrolase: JKF63_07468 (94293482).
- Glutathionylspermidine <=> Spermidine + Glutathione. ATP + Glutathione + Spermidine <=> ADP + Orthophosphate + Glutathionylspermidine (R01917, EC 6.3.1.8). Catalysed by glutathionylspermidine synthase: JKF63_04753 (94290808).
- D-Glucosamine <=> D-Glucosamine 6-phosphate. ATP + D-Glucosamine <=> ADP + D-Glucosamine 6-phosphate (R01961, EC 2.7.1.1). Catalysed by hexokinase: JKF63_04999.
- Imidazole-4-acetaldehyde <=> Imidazole-4-acetate. Imidazole-4-acetaldehyde + NAD+ + H2O <=> Imidazole-4-acetate + NADH + H+ (R04065, EC 1.2.1.3). Catalysed by aldehyde dehydrogenase (NAD+): JKF63_04613.
- 5alpha-Pregnane-3,20-dione <=> Progesterone. 5alpha-Pregnane-3,20-dione + NADP+ <=> Progesterone + NADPH + H+ (R02208, EC 1.3.1.22). Catalysed by 3-oxo-5-alpha-steroid 4-dehydrogenase 1: JKF63_05499.
- Prostaglandin F2alpha <=> Prostaglandin H2. Prostaglandin H2 + NADPH + H+ <=> Prostaglandin F2alpha + NADP+ (R02264, EC 1.1.1.-). Catalysed by 9,11-endoperoxide prostaglandin H2 reductase: JKF63_02404 (94288507), JKF63_03939 (94290012).
- Nicotinamide D-ribonucleotide <=> NAD+. ATP + Nicotinamide D-ribonucleotide <=> Diphosphate + NAD+ (R00137, EC 2.7.7.1, 2.7.7.18). Catalysed by nicotinamide mononucleotide adenylyltransferase: JKF63_05520.
- Deoxycytidine <=> Deoxyuridine. Deoxycytidine + H2O <=> Deoxyuridine + Ammonia (R02485, EC 3.5.4.5). Catalysed by cytidine deaminase: JKF63_05423.
- Deoxyuridine <=> dUMP. ATP + Deoxyuridine <=> ADP + dUMP (R02099, EC 2.7.1.21). Catalysed by thymidine kinase: JKF63_05107.
- Deoxyuridine <=> dUMP. dUMP + H2O <=> Deoxyuridine + Orthophosphate (R02102, EC 3.1.3.89). Catalysed by 5'-deoxynucleotidase: JKF63_01412.
- (R)-S-Lactoylglutathione <=> Methylglyoxal. (R)-S-Lactoylglutathione <=> Glutathione + Methylglyoxal (R02530, EC 4.4.1.5). Catalysed by lactoylglutathione lyase: JKF63_01301 (94287425).
- Prostaglandin E2 <=> Prostaglandin H2. Prostaglandin H2 <=> Prostaglandin E2 (R02265, EC 5.3.99.3). Catalysed by microsomal prostaglandin-E synthase 2: JKF63_06796 (94292821).
- beta-D-Fructose 6-phosphate <=> alpha-D-Glucose 6-phosphate. alpha-D-Glucose 6-phosphate <=> beta-D-Fructose 6-phosphate (R02740, EC 5.3.1.9). Catalysed by glucose-6-phosphate isomerase: JKF63_07496.
- 2-Deoxy-D-ribose 5-phosphate <=> D-Glyceraldehyde 3-phosphate. 2-Deoxy-D-ribose 5-phosphate <=> D-Glyceraldehyde 3-phosphate + Acetaldehyde (R01066, EC 4.1.2.4). Catalysed by deoxyribose-phosphate aldolase: JKF63_07176 (94293194).
- 2-Deoxy-D-ribose 5-phosphate <=> Deoxyribose. 2-Deoxy-D-ribose 5-phosphate + ADP <=> Deoxyribose + ATP (R02750, EC 2.7.1.15). Catalysed by ribokinase: JKF63_03206.
- 3-Oxoacyl-[acyl-carrier protein] <=> (3R)-3-Hydroxyacyl-[acyl-carrier protein]. (3R)-3-Hydroxyacyl-[acyl-carrier protein] + NADP+ <=> 3-Oxoacyl-[acyl-carrier protein] + NADPH + H+ (R02767, EC 1.1.1.100). Catalysed by 3-oxoacyl-[acyl-carrier protein] reductase: JKF63_04963.
- XTP <=> Xanthosine 5'-phosphate. XTP + H2O <=> Xanthosine 5'-phosphate + Diphosphate (R02720, EC 3.6.1.66). Catalysed by XTP/dITP diphosphohydrolase: JKF63_00739.
- Pantetheine <=> Pantetheine 4'-phosphate. ATP + Pantetheine <=> ADP + Pantetheine 4'-phosphate (R02971, EC 2.7.1.33). Catalysed by type II pantothenate kinase: JKF63_03429.
- 4-Trimethylammoniobutanal <=> 4-Trimethylammoniobutanoate. 4-Trimethylammoniobutanal + NAD+ + H2O <=> 4-Trimethylammoniobutanoate + NADH + H+ (R03283, EC 1.2.1.3). Catalysed by aldehyde dehydrogenase (NAD+): JKF63_04613.
- Phylloquinone <=> Vitamin K1 epoxide. Phylloquinone + Oxidized dithiothreitol + H2O <=> Vitamin K1 epoxide + Dithiothreitol (R03511, EC 1.17.4.4). Catalysed by vitamin-K-epoxide reductase (warfarin-sensitive): JKF63_03398 (94289478).
- Carbamate <=> Carbamoyl phosphate. ATP + Carbamate <=> ADP + Carbamoyl phosphate (R01395, EC 6.3.5.5). Catalysed by carbamoyl-phosphate synthase: JKF63_05265.
- D-Allose 6-phosphate <=> D-Allulose 6-phosphate (R09030, EC 5.3.1.6). Catalysed by ribose 5-phosphate isomerase B: JKF63_03620.
- Hydrogen selenide <=> Selenophosphoric acid. ATP + Hydrogen selenide + H2O <=> AMP + Selenophosphoric acid + Orthophosphate (R03595, EC 2.7.9.3). Catalysed by selenide, water dikinase: JKF63_00819 (94286945).
- Selenophosphoric acid <=> L-Selenocysteinyl-tRNA(Sec). O-Phosphoseryl-tRNA(Sec) + Selenophosphoric acid + H2O <=> L-Selenocysteinyl-tRNA(Sec) + 2 Orthophosphate (R08224, EC 2.9.1.2). Catalysed by O-phospho-L-seryl-tRNASec:L-selenocysteinyl-tRNA synthase: JKF63_06877 (94292902).
- Glutaminyl-tRNA <=> L-Glutamine. ATP + L-Glutamine + tRNA(Gln) <=> AMP + Diphosphate + Glutaminyl-tRNA (R03652, EC 6.1.1.18). Catalysed by glutaminyl-tRNA synthetase: JKF63_06174 (94292202).
- Trypanothione <=> Trypanothione disulfide. Trypanothione + NADP+ <=> Trypanothione disulfide + NADPH + H+ (R03821, EC 1.8.1.12). Catalysed by trypanothione-disulfide reductase: JKF63_07361 (94293377).
- Tryparedoxin <=> Tryparedoxin disulfide. Tryparedoxin + ROOH <=> Tryparedoxin disulfide + H2O + ROH (R08360, EC 1.11.1.-). Catalysed by cytosolic tryparedoxin peroxidase, trypanosomatid typical 2-Cys peroxiredoxin: JKF63_06143 (94292171), JKF63_06144 (94292172), JKF63_06146 (94292174); mitochondrial tryparedoxin peroxidase, trypanosomatid typical 2-Cys peroxiredoxin: JKF63_04765 (94290820); glutathione peroxidase-type tryparedoxin peroxidase: JKF63_04106 (94290176), JKF63_04107 (94290177).
- Tryparedoxin <=> Tryparedoxin disulfide. 2'-Deoxyribonucleoside diphosphate + Tryparedoxin disulfide + H2O <=> Ribonucleoside diphosphate + Tryparedoxin (R08363, EC 1.17.4.1). Catalysed by ribonucleoside-diphosphate reductase subunit M1: JKF63_03509; ribonucleoside-diphosphate reductase subunit M2: JKF63_03385, JKF63_04448, JKF63_04449.
- 3-Hydroxyisovaleryl-CoA <=> 3-Methylcrotonyl-CoA. 3-Hydroxyisovaleryl-CoA <=> 3-Methylcrotonyl-CoA + H2O (R04137, EC 4.2.1.17). Catalysed by enoyl-CoA hydratase: JKF63_00443.
- 2-Acyl-1-alkyl-sn-glycero-3-phosphate <=> 1-Alkyl-2-acylglycerol. 2-Acyl-1-alkyl-sn-glycero-3-phosphate + H2O <=> 1-Alkyl-2-acylglycerol + Orthophosphate (R04162, EC 3.1.3.4). Catalysed by phospholipid phosphatase: JKF63_06528, JKF63_06545.
- (2S,3S)-3-Hydroxy-2-methylbutanoyl-CoA <=> 2-Methylacetoacetyl-CoA. (2S,3S)-3-Hydroxy-2-methylbutanoyl-CoA + NAD+ <=> 2-Methylacetoacetyl-CoA + NADH + H+ (R04203, EC 1.1.1.35). Catalysed by 3-hydroxyacyl-CoA dehydrogenase: JKF63_00107.
- (2S,3S)-3-Hydroxy-2-methylbutanoyl-CoA <=> 2-Methylbut-2-enoyl-CoA. (2S,3S)-3-Hydroxy-2-methylbutanoyl-CoA <=> 2-Methylbut-2-enoyl-CoA + H2O (R04204, EC 4.2.1.17). Catalysed by enoyl-CoA hydratase: JKF63_00443.
- 2-Methylbut-2-enoyl-CoA <=> (S)-2-Methylbutanoyl-CoA. (S)-2-Methylbutanoyl-CoA + Acceptor <=> 2-Methylbut-2-enoyl-CoA + Reduced acceptor (R03172, EC 1.3.8.5, 1.3.8.7). Catalysed by acyl-CoA dehydrogenase: JKF63_07156; short-chain 2-methylacyl-CoA dehydrogenase: JKF63_01269.
- 2-Aminoethylphosphonate <=> CMP-2-aminoethylphosphonate. CTP + 2-Aminoethylphosphonate <=> Diphosphate + CMP-2-aminoethylphosphonate (R04247, EC 2.7.7.14). Catalysed by ethanolamine-phosphate cytidylyltransferase: JKF63_02450.
- CMP-2-aminoethylphosphonate <=> Diacylglyceryl-2-aminoethylphosphonate. CMP-2-aminoethylphosphonate + 1,2-Diacyl-sn-glycerol <=> CMP + Diacylglyceryl-2-aminoethylphosphonate (R04920, EC 2.7.8.1). Catalysed by ethanolaminephosphotransferase: JKF63_00871.
- O-1-Alk-1-enyl-2-acyl-sn-glycero-3-phosphoethanolamine <=> 1-Alkyl-2-acylglycerophosphoethanolamine. 1-Alkyl-2-acylglycerophosphoethanolamine + 2 Ferrocytochrome b5 + Oxygen + 2 H+ <=> O-1-Alk-1-enyl-2-acyl-sn-glycero-3-phosphoethanolamine + 2 Ferricytochrome b5 + 2 H2O (R04571, EC 1.14.19.77). Catalysed by plasmanylethanolamine desaturase: JKF63_05018 (94291065).
- O-1-Alk-1-enyl-2-acyl-sn-glycero-3-phosphoethanolamine <=> 1-Alkenyl-2-acylglycerol. O-1-Alk-1-enyl-2-acyl-sn-glycero-3-phosphoethanolamine + CMP <=> 1-Alkenyl-2-acylglycerol + CDP-ethanolamine (R07384, EC 2.7.8.1). Catalysed by ethanolaminephosphotransferase: JKF63_00871.
- 5-Hydroxyindoleacetaldehyde <=> 5-Hydroxyindoleacetate. 5-Hydroxyindoleacetaldehyde + NAD+ + H2O <=> 5-Hydroxyindoleacetate + H+ + NADH (R04903, EC 1.2.1.3). Catalysed by aldehyde dehydrogenase (NAD+): JKF63_04613.
- 5-Hydroxykynurenamine <=> 5-Hydroxykynurenine. 5-Hydroxykynurenamine + CO2 <=> 5-Hydroxykynurenine (R04909, EC 4.1.1.28). Catalysed by aromatic-L-amino-acid/L-tryptophan decarboxylase: JKF63_03032, JKF63_03037.
- L-Selenocystathionine <=> Selenohomocysteine. L-Selenocystathionine + H2O <=> Selenohomocysteine + Ammonia + Pyruvate (R04941, EC 4.4.1.13). Catalysed by cysteine-S-conjugate beta-lyase: JKF63_06692.
- Selenohomocysteine <=> L-Selenomethionine. Selenohomocysteine + 5-Methyltetrahydropteroyltri-L-glutamate <=> L-Selenomethionine + Tetrahydropteroyltri-L-glutamate (R09365, EC 2.1.1.14). Catalysed by 5-methyltetrahydropteroyltriglutamate--homocysteine methyltransferase: JKF63_03740, JKF63_05716.
- L-Selenomethionine <=> Selenomethionyl-tRNA(Met). ATP + L-Selenomethionine + tRNA(Met) <=> AMP + Diphosphate + Selenomethionyl-tRNA(Met) (R04773, EC 6.1.1.10). Catalysed by methionyl-tRNA synthetase: JKF63_05057 (94291104).
- trans-3-Chloroacrylic acid <=> trans-3-Chloroallyl aldehyde. trans-3-Chloroallyl aldehyde + H2O <=> trans-3-Chloroacrylic acid + 2 H+ (R05237, EC 1.2.1.3). Catalysed by aldehyde dehydrogenase (NAD+): JKF63_04613.
- cis-3-Chloroacrylic acid <=> cis-3-Chloroallyl aldehyde. cis-3-Chloroallyl aldehyde + H2O <=> cis-3-Chloroacrylic acid + 2 H+ (R05238, EC 1.2.1.3). Catalysed by aldehyde dehydrogenase (NAD+): JKF63_04613.
- Chloroacetic acid <=> Chloroacetaldehyde. Chloroacetaldehyde + NAD+ + H2O <=> Chloroacetic acid + NADH + H+ (R05286, EC 1.2.1.3). Catalysed by aldehyde dehydrogenase (NAD+): JKF63_04613.
- L-Allothreonine <=> Glycine. L-Allothreonine <=> Glycine + Acetaldehyde (R06171, EC 4.1.2.48). Catalysed by threonine aldolase: JKF63_07830.
- 1-(1-Alkenyl)-sn-glycero-3-phosphoethanolamine <=> 1-(1-Alkenyl)-sn-glycero-3-phosphate. 1-(1-Alkenyl)-sn-glycero-3-phosphoethanolamine + H2O <=> 1-(1-Alkenyl)-sn-glycero-3-phosphate + Ethanolamine (R07388, EC 3.1.4.39). Catalysed by lysophospholipase D: JKF63_03635 (94289713).
- (R)-Lipoate <=> Lipoyl-AMP. ATP + (R)-Lipoate <=> Diphosphate + Lipoyl-AMP (R07770, EC 6.3.1.20). Catalysed by lipoate---protein ligase: JKF63_06472.
- Phosphatidylinositol-3,4,5-trisphosphate <=> 1-Phosphatidyl-1D-myo-inositol 3,4-bisphosphate. Phosphatidylinositol-3,4,5-trisphosphate + H2O <=> 1-Phosphatidyl-1D-myo-inositol 3,4-bisphosphate + Orthophosphate (R09827, EC 3.1.3.36). Catalysed by inositol polyphosphate 5-phosphatase INPP5B/F: JKF63_06153.
- 2,3-Epoxymenaquinone <=> Menaquinone. 2,3-Epoxymenaquinone + Dithiothreitol <=> Menaquinone + Oxidized dithiothreitol + H2O (R09992, EC 1.17.4.4). Catalysed by vitamin-K-epoxide reductase (warfarin-sensitive): JKF63_03398.
- Very-long-chain (3R)-3-hydroxyacyl-CoA <=> Very-long-chain 3-oxoacyl-CoA. Very-long-chain (3R)-3-hydroxyacyl-CoA + NADP+ <=> Very-long-chain 3-oxoacyl-CoA + NADPH + H+ (R10826, EC 1.1.1.330). Catalysed by 17beta-estradiol 17-dehydrogenase / very-long-chain 3-oxoacyl-CoA reductase: JKF63_01601.
- Very-long-chain (3R)-3-hydroxyacyl-CoA <=> Very-long-chain trans-2,3-dehydroacyl-CoA. Very-long-chain (3R)-3-hydroxyacyl-CoA <=> Very-long-chain trans-2,3-dehydroacyl-CoA + H2O (R10827, EC 4.2.1.134). Catalysed by very-long-chain (3R)-3-hydroxyacyl-CoA dehydratase: JKF63_07355 (94293371).
- (S)-2-Aminobutanoate <=> 2-Oxobutanoate. (S)-2-Aminobutanoate + 2-Oxoglutarate <=> 2-Oxobutanoate + L-Glutamate (R10991, EC 2.6.1.42). Catalysed by branched-chain amino acid aminotransferase: JKF63_03383.
- (S)-2-Aminobutanoate <=> gamma-L-Glutamyl-L-2-aminobutyrate. ATP + L-Glutamate + (S)-2-Aminobutanoate <=> ADP + Orthophosphate + gamma-L-Glutamyl-L-2-aminobutyrate (R10993, EC 6.3.2.2). Catalysed by glutamate---cysteine ligase catalytic subunit: JKF63_06646.
- gamma-L-Glutamyl-L-2-aminobutyrate <=> Ophthalmate. ATP + gamma-L-Glutamyl-L-2-aminobutyrate + Glycine <=> ADP + Orthophosphate + Ophthalmate (R10994, EC 6.3.2.3). Catalysed by glutathione synthase: JKF63_06736.
- (R)-Lipoate <=> Enzyme N6-(lipoyl)lysine. ATP + (R)-Lipoate + [Lipoyl-carrier protein]-L-lysine <=> Protein N6-(lipoyl)lysine + AMP + Diphosphate (R11143, EC 6.3.1.20). Catalysed by lipoate---protein ligase: JKF63_06472.
- (R)-Lipoate <=> Lipoylprotein. ATP + (R)-Lipoate + Glycine cleavage system H <=> Lipoylprotein + AMP + Diphosphate (R12433, EC 6.3.1.20). Catalysed by lipoate---protein ligase: JKF63_06472.
- Dihydrolipoate <=> Dihydrolipoyl-AMP. ATP + Dihydrolipoate <=> Dihydrolipoyl-AMP + Diphosphate (R12434). Catalysed by lipoate---protein ligase: JKF63_06472.
- Acyl-[acyl-carrier protein] + Malonyl-[acyl-carrier protein] <=> 3-Oxoacyl-[acyl-carrier protein] + CO2 + Acyl-carrier protein (R02768, EC 2.3.1.179). Catalysed by 3-oxoacyl-[acyl-carrier-protein] synthase II: JKF63_02303.

## Other genes on the map
- JKF63_01143 (94287268): ubiquinol-cytochrome c reductase iron-sulfur subunit [K00411; EC 7.1.1.8]
- JKF63_06369 (94292396): ubiquinol-cytochrome c reductase cytochrome c1 subunit [K00413]
- JKF63_03968 (94290041): ubiquinol-cytochrome c reductase subunit 6 [K00416]
- JKF63_01013 (94287139): hypothetical protein [K00417]
- JKF63_05707 (94291740): stearoyl-CoA desaturase (Delta-9 desaturase) [K00507; EC 1.14.19.1]
- JKF63_06696 (94292722): stearoyl-CoA desaturase (Delta-9 desaturase) [K00507; EC 1.14.19.1]
- JKF63_06698 (94292724): stearoyl-CoA desaturase (Delta-9 desaturase) [K00507; EC 1.14.19.1]
- JKF63_06630 (94292656): H+-transporting ATPase [K01535; EC 7.1.2.1]
- JKF63_06631 (94292657): H+-transporting ATPase [K01535; EC 7.1.2.1]
- JKF63_04074 (94290145): F-type H+-transporting ATPase subunit c [K02128]
- JKF63_05050 (94291097): F-type H+-transporting ATPase subunit c [K02128]
- JKF63_05542 (94291577): F-type H+-transporting ATPase subunit c [K02128]
- JKF63_06478 (94292504): F-type H+-transporting ATPase subunit c [K02128]
- JKF63_07376 (94293392): F-type H+-transporting ATPase subunit alpha [K02132]
- JKF63_07377 (94293393): F-type H+-transporting ATPase subunit alpha [K02132]
- JKF63_07378 (94293394): F-type H+-transporting ATPase subunit alpha [K02132]
- JKF63_07387 (94293403): F-type H+-transporting ATPase subunit alpha [K02132]
- JKF63_04618 (94290676): F-type H+-transporting ATPase subunit beta [K02133; EC 7.1.2.2]
- JKF63_04619 (94290677): F-type H+-transporting ATPase subunit beta [K02133; EC 7.1.2.2]
- JKF63_03152 (94289250): F-type H+-transporting ATPase subunit delta [K02134]
- JKF63_05175 (94291221): F-type H+-transporting ATPase subunit gamma [K02136]
- JKF63_05122 (94291168): V-type H+-transporting ATPase subunit H [K02144]
- JKF63_01930 (94288050): V-type H+-transporting ATPase subunit A [K02145; EC 7.1.2.2]
- JKF63_07440 (94293455): V-type H+-transporting ATPase subunit d [K02146]
- JKF63_03669 (94289746): V-type H+-transporting ATPase subunit B [K02147]
- JKF63_06540 (94292566): V-type H+-transporting ATPase subunit C [K02148]
- JKF63_01067 (94287193): V-type H+-transporting ATPase subunit D [K02149]
- JKF63_00313 (94286442): V-type H+-transporting ATPase subunit E [K02150]
- JKF63_07495 (94293509): V-type H+-transporting ATPase subunit F [K02151]
- JKF63_04797 (94290848): V-type H+-transporting ATPase subunit G [K02152]
- JKF63_03481 (94289561): V-type H+-transporting ATPase subunit e [K02153]
- JKF63_02453 (94288555): V-type H+-transporting ATPase subunit a [K02154]
- JKF63_04944 (94290992): V-type H+-transporting ATPase subunit a [K02154]
- JKF63_03535 (94289614): V-type H+-transporting ATPase 16kDa proteolipid subunit [K02155]
- JKF63_04775 (94290830): V-type H+-transporting ATPase 16kDa proteolipid subunit [K02155]
- JKF63_07700 (94293708): cytochrome c oxidase assembly protein subunit 11 [K02258]
- JKF63_07760 (94293768): cytochrome c oxidase assembly protein subunit 17 [K02260]
- JKF63_05170 (94291216): cytochrome c oxidase subunit 6b [K02267]
- JKF63_02696 (94288797): glucosamine-6-phosphate deaminase [K02564; EC 3.5.99.6]
- JKF63_03158 (94289256): V-type H+-transporting ATPase 21kDa proteolipid subunit [K03661]
- JKF63_00816 (94286942): NADH:quinone reductase (non-electrogenic) [K03885; EC 1.6.5.9]
- JKF63_01194 (94287319): NADH dehydrogenase (ubiquinone) 1 alpha subcomplex subunit 9 [K03953]
- JKF63_03193 (94289291): NADH dehydrogenase (ubiquinone) 1 alpha/beta subcomplex 1, acyl-carrier protein [K03955]
- JKF63_06520 (94292546): GPI-anchor transamidase subunit K [K05290]
- JKF63_05840 (94291871): membrane-bound O-acyltransferase GUP1_2 [K25162]

## Modules complete in this genome
- Cysteine biosynthesis, serine => cysteine (M00021)
- Methionine degradation (M00035)
- Adenine ribonucleotide biosynthesis, IMP => ADP,ATP (M00049)
- Guanine ribonucleotide biosynthesis, IMP => GDP,GTP (M00050)
- Polyamine biosynthesis, arginine => ornithine => putrescine (M00134)
- Deoxyribonucleotide biosynthesis, ADP/GDP/CDP/UDP => dATP/dGTP/dCTP/dUTP (M00053)
- Methionine salvage pathway (M00034)
- beta-Oxidation, acyl-CoA synthesis (M00086)
- C1-unit interconversion, eukaryotes (M00141)
- Citrate cycle, first carbon oxidation, oxaloacetate => 2-oxoglutarate (M00010)
- Glycolysis, core module involving three-carbon compounds (M00002)
- Gluconeogenesis, oxaloacetate => fructose-6P (M00003)
- Pentose phosphate pathway (Pentose phosphate cycle) (M00004)
- PRPP biosynthesis, ribose-5P => PRPP (M00005)
- Pentose phosphate pathway, oxidative phase, glucose-6P => ribulose-5P (M00006)
- Glycolysis (Embden-Meyerhof pathway), glucose => pyruvate (M00001)
- Fatty acid elongation in endoplasmic reticulum (M00415)
- Pentose phosphate pathway, non-oxidative phase, fructose-6P => ribose-5P (M00007)
- Proline biosynthesis, glutamate => proline (M00015)
- UDP-Glc biosynthesis, Glc => UDP-Glc (M00549)
- Glycine cleavage system (M00621)
- Pyruvate oxidation, pyruvate => acetyl-CoA (M00307)
- beta-Oxidation (M00087)
- Phosphatidylcholine (PC) biosynthesis, PE => PC (M00091)
- Lipoic acid biosynthesis, plants and bacteria, octanoyl-ACP => dihydrolipoyl-E2/H (M00881)
- UDP-GlcNAc biosynthesis, eukaryotes, Fru-6P => UDP-GlcNAc (M00892)
- Pyrimidine deoxyribonucleotide biosynthesis, UDP => dTTP (M00938)
- Proline degradation, proline => glutamate (M00970)
- UDP-Galf biosynthesis, UDP-Glc => UDP-Galf (M01004)
- GDP-Man biosynthesis, Man => GDP-Man (M01015)
- GDP-L-Fuc biosynthesis, L-Fuc => GDP-L-Fuc (M01001)
- GDP-Man biosynthesis, Fru-6P => GDP-Man (M01000)
